Cardiolipin Biosynthesis CL(18:2(9Z,12Z)/22:6(4Z,7Z,10Z,13Z,16Z,19Z)/20:5(5Z,8Z,11Z,14Z,17Z)/22:5(4Z,7Z,10Z,13Z,16Z)) (SMP0218823)

Organism: Homo sapiens
Category: Metabolic

Description:
Cardiolipin (CL) is an important component of the inner mitochondrial membrane where it constitutes about 20% of the total lipid composition. It is essential for the optimal function of numerous enzymes that are involved in mitochondrial energy metabolism (Wikipedia). Cardiolipin biosynthesis occurs mainly in the mitochondria, but there also exists an alternative synthesis route for CDP-diacylglycerol that takes place in the endoplasmic reticulum. This second route may supplement this pathway. All membrane-localized enzymes are coloured dark green in the image. First, dihydroxyacetone phosphate (or glycerone phosphate) from glycolysis is used by the cytosolic enzyme glycerol-3-phosphate dehydrogenase [NAD(+)] to synthesize sn-glycerol 3-phosphate. Second, the mitochondrial outer membrane enzyme glycerol-3-phosphate acyltransferase esterifies an acyl-group to the sn-1 position of sn-glycerol 3-phosphate to form 1-acyl-sn-glycerol 3-phosphate (lysophosphatidic acid or LPA). Third, the enzyme 1-acyl-sn-glycerol-3-phosphate acyltransferase converts LPA into phosphatidic acid (PA or 1,2-diacyl-sn-glycerol 3-phosphate) by esterifying an acyl-group to the sn-2 position of the glycerol backbone. PA is then transferred to the inner mitochondrial membrane to continue cardiolipin synthesis. Fourth, magnesium-dependent phosphatidate cytidylyltransferase catalyzes the conversion of PA into CDP-diacylglycerol. Fifth, CDP-diacylglycerol--glycerol-3-phosphate 3-phosphatidyltransferase synthesizes phosphatidylglycerophosphate (PGP). Sixth, phosphatidylglycerophosphatase and protein-tyrosine phosphatase dephosphorylates PGP to form phosphatidylglycerol (PG). Last, cardiolipin synthase catalyzes the synthesis of cardiolipin by transferring a phosphatidyl group from a second CDP-diacylglycerol to PG. It requires a divalent metal cation cofactor.

References:
PMID 16678169, PMID 21173190, PMID 22409430, PMID 16460752, PMID 24549054, PMID 7772607, PMID 14702039, PMID 17974005